modelPP_COL (edkerk/pcSecYeastSpecies): Reactions with no subsystem (part 30 of 117)
Organism: Komagataella phaffii GS115
18080 reactions and 849 genes.

reaction | equation | compartment | EC | gene rule | PMID
PAS chr2-2 0201 M8 GLNG Golgi N linked glycosylation II sec MPOLI complex | 3.6 GDP-D-mannose + PAS_chr2-2_0201_M8_GNG_G1 -> 3.6 GDP + PAS_chr2-2_0201_M8_GNG_G2 | Golgi | - | - | -
PAS chr2-2 0201 M8 GLNG Golgi N linked glycosylation III sec MPoLII complex | 12 GDP-D-mannose + PAS_chr2-2_0201_M8_GNG_G2 -> 12 GDP + PAS_chr2-2_0201_M8_GNG_G3 | Golgi | - | - | -
PAS chr2-2 0201 M8 GLNG Golgi N linked glycosylation II sec Mnn2pA complex | 0.4 GDP-D-mannose + PAS_chr2-2_0201_M8_GNG_G3 -> 0.4 GDP + PAS_chr2-2_0201_M8_GNG_G4 | Golgi | - | - | -
PAS_chr2-2_0201_M8_GNG_G4 Mature | PAS_chr2-2_0201_M8_GNG_G4 -> PAS_chr2-2_0201_M8_GNG_G4_mature | Golgi | - | - | -
PAS chr2-2 0201 M8 GLNG Golgi N linked glycosylation II sec Mnn2pB complex | 0.4 GDP-D-mannose + PAS_chr2-2_0201_M8_GNG_G3 -> 0.4 GDP + PAS_chr2-2_0201_M8_GNG_G4 | Golgi | - | - | -
PAS chr2-2 0201 M8 GLNG Golgi N linked glycosylation II sec Mnn2pC complex | 0.4 GDP-D-mannose + PAS_chr2-2_0201_M8_GNG_G3 -> 0.4 GDP + PAS_chr2-2_0201_M8_GNG_G4 | Golgi | - | - | -
PAS_chr2-2_0209 folding into m | PAS_chr2-2_0209_peptide -> PAS_chr2-2_0209_folding | mitochondrion | - | - | -
PAS_chr2-2_0209 Misfolding | PAS_chr2-2_0209_folding -> PAS_chr2-2_0209_misfolding | mitochondrion | - | - | -
PAS_chr2-2_0209 Misfolding | PAS_chr2-2_0209_misfolding -> PAS_chr2-2_0209_subunit | mitochondrion | - | - | -
PAS_chr2-2_0220_degradation_misfolding_c | PAS_chr2-2_0220_misfolding -> PAS_chr2-2_0220_subunit | cytoplasm | - | - | -
r_PAS_chr2-2_0220_subunit_degradation | 226 H2O + 226 ATP + PAS_chr2-2_0220_subunit -> 226 H+ + 226 Phosphate + 6 L-Glutamine + 16 L-Glutamate + 226 ADP + L-Methionine + 11 L-Serine + 16 L-Alanine + 10 L-Aspartate + 12 Glycine + 5 L-Asparagine + 5 L-Arginine + 3 L-Tryptophan + 11 L-Phenylalanine + 11 L-Lysine + 4 L-Tyrosine + 9 L-Threonine + 2 L-Cysteine + 19 L-Leucine + 2 L-Histidine + 13 L-Valine + 9 L-Proline + 10 L-Isoleucine | cytoplasm | - | - | -
PAS chr2-2 0220 OG M1 GLOG Golgi O linked manosylation I sec KTR complex | 2 GDP-D-mannose + PAS_chr2-2_0220_OG_M1 -> 2 GDP + PAS_chr2-2_0220_OG_M1_GOG_G1 | Golgi | - | - | -
PAS_chr2-2_0220_OG_M1_GOG_G1 Mature | PAS_chr2-2_0220_OG_M1_GOG_G1 -> PAS_chr2-2_0220_OG_M1_GOG_G1_mature | Golgi | - | - | -
PAS_chr2-2_0230_degradation_misfolding_c | PAS_chr2-2_0230_misfolding -> PAS_chr2-2_0230_subunit | cytoplasm | - | - | -
r_PAS_chr2-2_0230_subunit_degradation | 1254 H2O + 1254 ATP + PAS_chr2-2_0230_subunit -> 1254 H+ + 1254 Phosphate + 27 L-Glutamine + 48 L-Glutamate + 1254 ADP + 26 L-Methionine + 91 L-Serine + 85 L-Alanine + 41 L-Aspartate + 62 Glycine + 38 L-Asparagine + 34 L-Arginine + 9 L-Tryptophan + 46 L-Phenylalanine + 59 L-Lysine + 24 L-Tyrosine + 59 L-Threonine + 14 L-Cysteine + 93 L-Leucine + 16 L-Histidine + 82 L-Valine + 44 L-Proline + 68 L-Isoleucine | cytoplasm | - | - | -
PAS chr2-2 0230 OG M1 M8 GLNG Golgi N linked glycosylation I sec Och1p complex | 2 GDP-D-mannose + PAS_chr2-2_0230_OG_M1_M8 -> 2 GDP + PAS_chr2-2_0230_OG_M1_M8_GNG_G1 | Golgi | - | - | -
PAS chr2-2 0230 OG M1 M8 GLNG Golgi N linked glycosylation II sec MPOLI complex | 3.6 GDP-D-mannose + PAS_chr2-2_0230_OG_M1_M8_GNG_G1 -> 3.6 GDP + PAS_chr2-2_0230_OG_M1_M8_GNG_G2 | Golgi | - | - | -
PAS chr2-2 0230 OG M1 M8 GLNG Golgi N linked glycosylation III sec MPoLII complex | 12 GDP-D-mannose + PAS_chr2-2_0230_OG_M1_M8_GNG_G2 -> 12 GDP + PAS_chr2-2_0230_OG_M1_M8_GNG_G3 | Golgi | - | - | -
PAS chr2-2 0230 OG M1 M8 GLNG Golgi N linked glycosylation II sec Mnn2pA complex | 0.4 GDP-D-mannose + PAS_chr2-2_0230_OG_M1_M8_GNG_G3 -> 0.4 GDP + PAS_chr2-2_0230_OG_M1_M8_GNG_G4 | Golgi | - | - | -
PAS chr2-2 0230 OG M1 M8 GNG G4 GLOG Golgi O linked manosylation I sec KTR complex | 2 GDP-D-mannose + PAS_chr2-2_0230_OG_M1_M8_GNG_G4 -> 2 GDP + PAS_chr2-2_0230_OG_M1_M8_GNG_G4_GOG_G1 | Golgi | - | - | -
PAS_chr2-2_0230_OG_M1_M8_GNG_G4_GOG_G1 Mature | PAS_chr2-2_0230_OG_M1_M8_GNG_G4_GOG_G1 -> PAS_chr2-2_0230_OG_M1_M8_GNG_G4_GOG_G1_mature | Golgi | - | - | -
PAS chr2-2 0230 OG M1 M8 GLNG Golgi N linked glycosylation II sec Mnn2pB complex | 0.4 GDP-D-mannose + PAS_chr2-2_0230_OG_M1_M8_GNG_G3 -> 0.4 GDP + PAS_chr2-2_0230_OG_M1_M8_GNG_G4 | Golgi | - | - | -
PAS chr2-2 0230 OG M1 M8 GLNG Golgi N linked glycosylation II sec Mnn2pC complex | 0.4 GDP-D-mannose + PAS_chr2-2_0230_OG_M1_M8_GNG_G3 -> 0.4 GDP + PAS_chr2-2_0230_OG_M1_M8_GNG_G4 | Golgi | - | - | -
PAS_chr2-2_0235 folding into m | PAS_chr2-2_0235_peptide -> PAS_chr2-2_0235_folding | mitochondrion | - | - | -
PAS_chr2-2_0235 Misfolding | PAS_chr2-2_0235_folding -> PAS_chr2-2_0235_misfolding | mitochondrion | - | - | -
PAS_chr2-2_0235 Misfolding | PAS_chr2-2_0235_misfolding -> PAS_chr2-2_0235_subunit | mitochondrion | - | - | -
PAS_chr2-2_0245 folding into m | PAS_chr2-2_0245_peptide -> PAS_chr2-2_0245_folding | mitochondrion | - | - | -
PAS_chr2-2_0245 Misfolding | PAS_chr2-2_0245_folding -> PAS_chr2-2_0245_misfolding | mitochondrion | - | - | -
PAS_chr2-2_0245 Misfolding | PAS_chr2-2_0245_misfolding -> PAS_chr2-2_0245_subunit | mitochondrion | - | - | -
PAS chr2-2 0252 ERAD misfold sec Kar2p complex | 7 ATP + 7 H2O + PAS_chr2-2_0252 -> 7 ADP + 7 Phosphate + 7 H+ + PAS_chr2-2_0252_misf | endoplasmic reticulum | - | - | -
PAS_chr2-2_0252_ERAD2B | PAS_chr2-2_0252_misf -> PAS_chr2-2_0252_misf_G1 | endoplasmic reticulum | - | - | -
PAS_chr2-2_0252_ER no real function3 | PAS_chr2-2_0252_misf_G1 -> PAS_chr2-2_0252_misf_G2 | endoplasmic reticulum | - | - | -
PAS_chr2-2_0252_ER no real function4 | PAS_chr2-2_0252_misf_G2 -> PAS_chr2-2_0252_misf_G3 | endoplasmic reticulum | - | - | -
PAS chr2-2 0252 GPImisfoldII | PAS_chr2-2_0252_misf_G3 -> PAS_chr2-2_0252_misf_G4 | endoplasmic reticulum | - | - | -
PAS chr2-2 0252 sec Ubc6p Ubc7p Hrd1p Hrd3p Der1p complex | PAS_chr2-2_0252_misf_G4 -> PAS_chr2-2_0252_misf_G5 | endoplasmic reticulum | - | - | -
PAS_chr2-2_0252_ERADM2_sec_Ubc6p_Ubc7p_Doa10p_complex | PAS_chr2-2_0252_misf_G4 -> PAS_chr2-2_0252_misf_G5 | endoplasmic reticulum | - | - | -
PAS_chr2-2_0252_cycle_accumulation | PAS_chr2-2_0252_misf -> PAS_chr2-2_0252_misf2 | endoplasmic reticulum | - | - | -
PAS chr2-2 0252 cycle accumulation sec acc kar2p complex | 70 ATP + 70 H2O + PAS_chr2-2_0252_misf2 -> 70 ADP + 70 Phosphate + 70 H+ + PAS_chr2-2_0252_misfolding_acc | endoplasmic reticulum | - | - | -
PAS chr2-2 0252 ERAD sec Dsk2p Rad23p Uba1p complex | PAS_chr2-2_0252_misf_G6 -> PAS_chr2-2_0252_misfolding | cytoplasm | - | - | -
PAS_chr2-2_0252_degradation_misfolding_c | PAS_chr2-2_0252_misfolding -> PAS_chr2-2_0252_subunit | cytoplasm | - | - | -
r_PAS_chr2-2_0252_subunit_degradation | 340 H2O + 340 ATP + PAS_chr2-2_0252_subunit -> 340 H+ + 340 Phosphate + 6 L-Glutamine + 11 L-Glutamate + 340 ADP + 5 L-Methionine + 11 L-Serine + 16 L-Alanine + 9 L-Aspartate + 16 Glycine + 10 L-Asparagine + 13 L-Arginine + 9 L-Tryptophan + 18 L-Phenylalanine + 8 L-Lysine + 21 L-Tyrosine + 12 L-Threonine + 4 L-Cysteine + 39 L-Leucine + 11 L-Histidine + 20 L-Valine + 5 L-Proline + 19 L-Isoleucine | cytoplasm | - | - | -
PAS_chr2-2_0252_COPII_TransM_ERGL1B_sec_Sec12p_Sar1p_Sec23p_Sec24p_Bet1p_Bos1p_complex Pre budding complex forming for soluble proteins | H2O + GTP + PAS_chr2-2_0252 -> Phosphate + H+ + GDP + PAS_chr2-2_0252_COP_coated | endoplasmic reticulum | - | - | -
PAS_chr2-2_0252_COPII_TransM_ERGL1B_sec_Sec12p_Sar1p_Shl23p_Lst1p_Bet1p_Bos1p_complex Pre budding complex forming for soluble proteins | H2O + GTP + PAS_chr2-2_0252 -> Phosphate + H+ + GDP + PAS_chr2-2_0252_COP_coated | endoplasmic reticulum | - | - | -
PAS_chr2-2_0252 Mature | PAS_chr2-2_0252 -> PAS_chr2-2_0252_mature | Golgi | - | - | -
PAS chr2-2 0266 ERAD misfold sec Kar2p complex | 2 ATP + 2 H2O + PAS_chr2-2_0266 -> 2 ADP + 2 Phosphate + 2 H+ + PAS_chr2-2_0266_misf | endoplasmic reticulum | - | - | -
PAS_chr2-2_0266_ERAD2B | PAS_chr2-2_0266_misf -> PAS_chr2-2_0266_misf_G1 | endoplasmic reticulum | - | - | -
PAS_chr2-2_0266_ER no real function3 | PAS_chr2-2_0266_misf_G1 -> PAS_chr2-2_0266_misf_G2 | endoplasmic reticulum | - | - | -
PAS_chr2-2_0266_ER no real function4 | PAS_chr2-2_0266_misf_G2 -> PAS_chr2-2_0266_misf_G3 | endoplasmic reticulum | - | - | -
PAS chr2-2 0266 GPImisfoldII | PAS_chr2-2_0266_misf_G3 -> PAS_chr2-2_0266_misf_G4 | endoplasmic reticulum | - | - | -
PAS_chr2-2_0266_Survaliancecplx formation of misfoled protein_Yos9p_Hrd3p_Hrd1p_Usa1p_Der1p | PAS_chr2-2_0266_misf_G4 -> PAS_chr2-2_0266_misf_G5 | endoplasmic reticulum | - | - | -
PAS_chr2-2_0266_cycle_accumulation | PAS_chr2-2_0266_misf -> PAS_chr2-2_0266_misf2 | endoplasmic reticulum | - | - | -
PAS chr2-2 0266 cycle accumulation sec acc kar2p complex | 20 ATP + 20 H2O + PAS_chr2-2_0266_misf2 -> 20 ADP + 20 Phosphate + 20 H+ + PAS_chr2-2_0266_misfolding_acc | endoplasmic reticulum | - | - | -
PAS chr2-2 0266 ERAD sec Dsk2p Rad23p Uba1p complex | PAS_chr2-2_0266_misf_G6 -> PAS_chr2-2_0266_misfolding | cytoplasm | - | - | -
PAS_chr2-2_0266_degradation_misfolding_c | PAS_chr2-2_0266_misfolding -> PAS_chr2-2_0266_subunit | cytoplasm | - | - | -
r_PAS_chr2-2_0266_subunit_degradation | 68 H2O + 68 ATP + PAS_chr2-2_0266_subunit -> 68 H+ + 68 Phosphate + L-Glutamine + 68 ADP + 2 L-Methionine + 4 L-Serine + 4 L-Alanine + L-Aspartate + 6 Glycine + 2 L-Asparagine + 3 L-Arginine + 6 L-Phenylalanine + 3 L-Lysine + 3 L-Tyrosine + L-Cysteine + 3 L-Leucine + 2 L-Histidine + 5 L-Valine + 5 L-Proline + 3 L-Isoleucine | cytoplasm | - | - | -
PAS_chr2-2_0266_COPII_TransM_ERGL1B_sec_Sec12p_Sar1p_Sec23p_Sec24p_Bet1p_Bos1p_complex Pre budding complex forming for soluble proteins | H2O + GTP + PAS_chr2-2_0266 -> Phosphate + H+ + GDP + PAS_chr2-2_0266_COP_coated | endoplasmic reticulum | - | - | -
PAS_chr2-2_0266_COPII_TransM_ERGL1B_sec_Sec12p_Sar1p_Shl23p_Lst1p_Bet1p_Bos1p_complex Pre budding complex forming for soluble proteins | H2O + GTP + PAS_chr2-2_0266 -> Phosphate + H+ + GDP + PAS_chr2-2_0266_COP_coated | endoplasmic reticulum | - | - | -
PAS_chr2-2_0266 Mature | PAS_chr2-2_0266 -> PAS_chr2-2_0266_mature | Golgi | - | - | -
PAS_chr2-2_0272 folding into p | PAS_chr2-2_0272_peptide -> PAS_chr2-2_0272_folding | peroxisome | - | - | -
PAS_chr2-2_0272 Misfolding | PAS_chr2-2_0272_folding -> PAS_chr2-2_0272_misfolding | peroxisome | - | - | -
PAS_chr2-2_0272 Misfolding | PAS_chr2-2_0272_misfolding -> PAS_chr2-2_0272_subunit | peroxisome | - | - | -
PAS_chr2-2_0276 folding into vm | PAS_chr2-2_0276_peptide -> PAS_chr2-2_0276_folding | vacuolar membrane | - | - | -
PAS_chr2-2_0276 Misfolding | PAS_chr2-2_0276_folding -> PAS_chr2-2_0276_misfolding | vacuolar membrane | - | - | -
PAS_chr2-2_0276 Misfolding | PAS_chr2-2_0276_misfolding -> PAS_chr2-2_0276_subunit | vacuolar membrane | - | - | -
PAS_chr2-2_0278 folding into m | PAS_chr2-2_0278_peptide -> PAS_chr2-2_0278_folding | mitochondrion | - | - | -
PAS_chr2-2_0278 Misfolding | PAS_chr2-2_0278_folding -> PAS_chr2-2_0278_misfolding | mitochondrion | - | - | -
PAS_chr2-2_0278 Misfolding | PAS_chr2-2_0278_misfolding -> PAS_chr2-2_0278_subunit | mitochondrion | - | - | -
PAS_chr2-2_0279 folding into p | PAS_chr2-2_0279_peptide -> PAS_chr2-2_0279_folding | peroxisome | - | - | -
PAS_chr2-2_0279 Misfolding | PAS_chr2-2_0279_folding -> PAS_chr2-2_0279_misfolding | peroxisome | - | - | -
PAS_chr2-2_0279 Misfolding | PAS_chr2-2_0279_misfolding -> PAS_chr2-2_0279_subunit | peroxisome | - | - | -
PAS_chr2-2_0283 folding into m | PAS_chr2-2_0283_peptide -> PAS_chr2-2_0283_folding | mitochondrion | - | - | -
PAS_chr2-2_0283 Misfolding | PAS_chr2-2_0283_folding -> PAS_chr2-2_0283_misfolding | mitochondrion | - | - | -
PAS_chr2-2_0283 Misfolding | PAS_chr2-2_0283_misfolding -> PAS_chr2-2_0283_subunit | mitochondrion | - | - | -
PAS_chr2-2_0286_degradation_misfolding_c | PAS_chr2-2_0286_misfolding -> PAS_chr2-2_0286_subunit | cytoplasm | - | - | -
r_PAS_chr2-2_0286_subunit_degradation | 968 H2O + 968 ATP + PAS_chr2-2_0286_subunit -> 968 H+ + 968 Phosphate + 20 L-Glutamine + 41 L-Glutamate + 968 ADP + 16 L-Methionine + 59 L-Serine + 45 L-Alanine + 35 L-Aspartate + 36 Glycine + 38 L-Asparagine + 36 L-Arginine + 18 L-Tryptophan + 36 L-Phenylalanine + 53 L-Lysine + 32 L-Tyrosine + 36 L-Threonine + 16 L-Cysteine + 82 L-Leucine + 16 L-Histidine + 51 L-Valine + 36 L-Proline + 44 L-Isoleucine | cytoplasm | - | - | -
PAS chr2-2 0286 M8 GLNG Golgi N linked glycosylation I sec Och1p complex | GDP-D-mannose + PAS_chr2-2_0286_M8 -> GDP + PAS_chr2-2_0286_M8_GNG_G1 | Golgi | - | - | -
PAS chr2-2 0286 M8 GLNG Golgi N linked glycosylation II sec MPOLI complex | 1.8 GDP-D-mannose + PAS_chr2-2_0286_M8_GNG_G1 -> 1.8 GDP + PAS_chr2-2_0286_M8_GNG_G2 | Golgi | - | - | -
PAS chr2-2 0286 M8 GLNG Golgi N linked glycosylation III sec MPoLII complex | 6 GDP-D-mannose + PAS_chr2-2_0286_M8_GNG_G2 -> 6 GDP + PAS_chr2-2_0286_M8_GNG_G3 | Golgi | - | - | -
PAS chr2-2 0286 M8 GLNG Golgi N linked glycosylation II sec Mnn2pA complex | 0.2 GDP-D-mannose + PAS_chr2-2_0286_M8_GNG_G3 -> 0.2 GDP + PAS_chr2-2_0286_M8_GNG_G4 | Golgi | - | - | -
PAS_chr2-2_0286_M8_GNG_G4 Mature | PAS_chr2-2_0286_M8_GNG_G4 -> PAS_chr2-2_0286_M8_GNG_G4_mature | Golgi | - | - | -
PAS chr2-2 0286 M8 GLNG Golgi N linked glycosylation II sec Mnn2pB complex | 0.2 GDP-D-mannose + PAS_chr2-2_0286_M8_GNG_G3 -> 0.2 GDP + PAS_chr2-2_0286_M8_GNG_G4 | Golgi | - | - | -
PAS chr2-2 0286 M8 GLNG Golgi N linked glycosylation II sec Mnn2pC complex | 0.2 GDP-D-mannose + PAS_chr2-2_0286_M8_GNG_G3 -> 0.2 GDP + PAS_chr2-2_0286_M8_GNG_G4 | Golgi | - | - | -
PAS_chr2-2_0286_M8_GNG_G4_mature_GLER3_final demand | PAS_chr2-2_0286_mature -> PAS_chr2-2_0286_folding | endoplasmic reticulum | - | - | -
PAS_chr2-2_0290_degradation_misfolding_c | PAS_chr2-2_0290_misfolding -> PAS_chr2-2_0290_subunit | cytoplasm | - | - | -
r_PAS_chr2-2_0290_subunit_degradation | 356 H2O + 356 ATP + PAS_chr2-2_0290_subunit -> 356 H+ + 356 Phosphate + 15 L-Glutamine + 19 L-Glutamate + 356 ADP + 6 L-Methionine + 32 L-Serine + 17 L-Alanine + 16 L-Aspartate + 13 Glycine + 12 L-Asparagine + 16 L-Arginine + 11 L-Tryptophan + 8 L-Phenylalanine + 22 L-Lysine + 7 L-Tyrosine + 7 L-Threonine + 5 L-Cysteine + 14 L-Leucine + 6 L-Histidine + 15 L-Valine + 22 L-Proline + 12 L-Isoleucine | cytoplasm | - | - | -
PAS chr2-2 0290 M8 GLNG Golgi N linked glycosylation I sec Och1p complex | GDP-D-mannose + PAS_chr2-2_0290_M8 -> GDP + PAS_chr2-2_0290_M8_GNG_G1 | Golgi | - | - | -
PAS chr2-2 0290 M8 GLNG Golgi N linked glycosylation II sec MPOLI complex | 1.8 GDP-D-mannose + PAS_chr2-2_0290_M8_GNG_G1 -> 1.8 GDP + PAS_chr2-2_0290_M8_GNG_G2 | Golgi | - | - | -
PAS chr2-2 0290 M8 GLNG Golgi N linked glycosylation III sec MPoLII complex | 6 GDP-D-mannose + PAS_chr2-2_0290_M8_GNG_G2 -> 6 GDP + PAS_chr2-2_0290_M8_GNG_G3 | Golgi | - | - | -
PAS chr2-2 0290 M8 GLNG Golgi N linked glycosylation II sec Mnn2pA complex | 0.2 GDP-D-mannose + PAS_chr2-2_0290_M8_GNG_G3 -> 0.2 GDP + PAS_chr2-2_0290_M8_GNG_G4 | Golgi | - | - | -
PAS_chr2-2_0290_M8_GNG_G4 Mature | PAS_chr2-2_0290_M8_GNG_G4 -> PAS_chr2-2_0290_M8_GNG_G4_mature | Golgi | - | - | -
PAS chr2-2 0290 M8 GLNG Golgi N linked glycosylation II sec Mnn2pB complex | 0.2 GDP-D-mannose + PAS_chr2-2_0290_M8_GNG_G3 -> 0.2 GDP + PAS_chr2-2_0290_M8_GNG_G4 | Golgi | - | - | -
PAS chr2-2 0290 M8 GLNG Golgi N linked glycosylation II sec Mnn2pC complex | 0.2 GDP-D-mannose + PAS_chr2-2_0290_M8_GNG_G3 -> 0.2 GDP + PAS_chr2-2_0290_M8_GNG_G4 | Golgi | - | - | -
PAS_chr2-2_0293_degradation_misfolding_c | PAS_chr2-2_0293_misfolding -> PAS_chr2-2_0293_subunit | cytoplasm | - | - | -
r_PAS_chr2-2_0293_subunit_degradation | 358 H2O + 358 ATP + PAS_chr2-2_0293_subunit -> 358 H+ + 358 Phosphate + 10 L-Glutamine + 16 L-Glutamate + 358 ADP + 9 L-Methionine + 21 L-Serine + 19 L-Alanine + 21 L-Aspartate + 16 Glycine + 13 L-Asparagine + 14 L-Arginine + 9 L-Tryptophan + 11 L-Phenylalanine + 20 L-Lysine + 9 L-Tyrosine + 14 L-Threonine + 3 L-Cysteine + 21 L-Leucine + 7 L-Histidine + 16 L-Valine + 23 L-Proline + 5 L-Isoleucine | cytoplasm | - | - | -
PAS chr2-2 0293 OG M1 GLOG Golgi O linked manosylation I sec KTR complex | 2 GDP-D-mannose + PAS_chr2-2_0293_OG_M1 -> 2 GDP + PAS_chr2-2_0293_OG_M1_GOG_G1 | Golgi | - | - | -
PAS_chr2-2_0293_OG_M1_GOG_G1 Mature | PAS_chr2-2_0293_OG_M1_GOG_G1 -> PAS_chr2-2_0293_OG_M1_GOG_G1_mature | Golgi | - | - | -
PAS_chr2-2_0294 folding into m | PAS_chr2-2_0294_peptide -> PAS_chr2-2_0294_folding | mitochondrion | - | - | -
PAS_chr2-2_0294 Misfolding | PAS_chr2-2_0294_folding -> PAS_chr2-2_0294_misfolding | mitochondrion | - | - | -
PAS_chr2-2_0294 Misfolding | PAS_chr2-2_0294_misfolding -> PAS_chr2-2_0294_subunit | mitochondrion | - | - | -
PAS_chr2-2_0303 folding into m | PAS_chr2-2_0303_peptide -> PAS_chr2-2_0303_folding | mitochondrion | - | - | -
PAS_chr2-2_0303 Misfolding | PAS_chr2-2_0303_folding -> PAS_chr2-2_0303_misfolding | mitochondrion | - | - | -
PAS_chr2-2_0303 Misfolding | PAS_chr2-2_0303_misfolding -> PAS_chr2-2_0303_subunit | mitochondrion | - | - | -
PAS_chr2-2_0330_degradation_misfolding_c | PAS_chr2-2_0330_misfolding -> PAS_chr2-2_0330_subunit | cytoplasm | - | - | -
r_PAS_chr2-2_0330_subunit_degradation | 464 H2O + 464 ATP + PAS_chr2-2_0330_subunit -> 464 H+ + 464 Phosphate + 5 L-Glutamine + 7 L-Glutamate + 464 ADP + 11 L-Methionine + 35 L-Serine + 26 L-Alanine + 13 L-Aspartate + 17 Glycine + 10 L-Asparagine + 13 L-Arginine + 13 L-Tryptophan + 29 L-Phenylalanine + 9 L-Lysine + 16 L-Tyrosine + 21 L-Threonine + 7 L-Cysteine + 47 L-Leucine + 8 L-Histidine + 19 L-Valine + 24 L-Proline + 28 L-Isoleucine | cytoplasm | - | - | -
PAS chr2-2 0330 M8 GLNG Golgi N linked glycosylation I sec Och1p complex | GDP-D-mannose + PAS_chr2-2_0330_M8 -> GDP + PAS_chr2-2_0330_M8_GNG_G1 | Golgi | - | - | -
PAS chr2-2 0330 M8 GLNG Golgi N linked glycosylation II sec MPOLI complex | 1.8 GDP-D-mannose + PAS_chr2-2_0330_M8_GNG_G1 -> 1.8 GDP + PAS_chr2-2_0330_M8_GNG_G2 | Golgi | - | - | -
PAS chr2-2 0330 M8 GLNG Golgi N linked glycosylation III sec MPoLII complex | 6 GDP-D-mannose + PAS_chr2-2_0330_M8_GNG_G2 -> 6 GDP + PAS_chr2-2_0330_M8_GNG_G3 | Golgi | - | - | -
PAS chr2-2 0330 M8 GLNG Golgi N linked glycosylation II sec Mnn2pA complex | 0.2 GDP-D-mannose + PAS_chr2-2_0330_M8_GNG_G3 -> 0.2 GDP + PAS_chr2-2_0330_M8_GNG_G4 | Golgi | - | - | -
PAS_chr2-2_0330_M8_GNG_G4 Mature | PAS_chr2-2_0330_M8_GNG_G4 -> PAS_chr2-2_0330_M8_GNG_G4_mature | Golgi | - | - | -
PAS chr2-2 0330 M8 GLNG Golgi N linked glycosylation II sec Mnn2pB complex | 0.2 GDP-D-mannose + PAS_chr2-2_0330_M8_GNG_G3 -> 0.2 GDP + PAS_chr2-2_0330_M8_GNG_G4 | Golgi | - | - | -
PAS chr2-2 0330 M8 GLNG Golgi N linked glycosylation II sec Mnn2pC complex | 0.2 GDP-D-mannose + PAS_chr2-2_0330_M8_GNG_G3 -> 0.2 GDP + PAS_chr2-2_0330_M8_GNG_G4 | Golgi | - | - | -
PAS_chr2-2_0338 folding into p | PAS_chr2-2_0338_peptide -> PAS_chr2-2_0338_folding | peroxisome | - | - | -
PAS_chr2-2_0338 Misfolding | PAS_chr2-2_0338_folding -> PAS_chr2-2_0338_misfolding | peroxisome | - | - | -
PAS_chr2-2_0338 Misfolding | PAS_chr2-2_0338_misfolding -> PAS_chr2-2_0338_subunit | peroxisome | - | - | -
PAS_chr2-2_0343 folding into vm | PAS_chr2-2_0343_peptide -> PAS_chr2-2_0343_folding | vacuolar membrane | - | - | -
PAS_chr2-2_0343 Misfolding | PAS_chr2-2_0343_folding -> PAS_chr2-2_0343_misfolding | vacuolar membrane | - | - | -
PAS_chr2-2_0343 Misfolding | PAS_chr2-2_0343_misfolding -> PAS_chr2-2_0343_subunit | vacuolar membrane | - | - | -
PAS chr2-2 0346 GPI G6 ERAD sec Dsk2p Rad23p Uba1p complex | PAS_chr2-2_0346_GPI_G6_misf_G6 -> PAS_chr2-2_0346_misfolding | cytoplasm | - | - | -
PAS_chr2-2_0346_degradation_misfolding_c | PAS_chr2-2_0346_misfolding -> PAS_chr2-2_0346_subunit | cytoplasm | - | - | -
r_PAS_chr2-2_0346_subunit_degradation | 175 H2O + 175 ATP + PAS_chr2-2_0346_subunit -> 175 H+ + 175 Phosphate + 8 L-Glutamine + 4 L-Glutamate + 175 ADP + 2 L-Methionine + 14 L-Serine + 10 L-Alanine + L-Aspartate + 6 Glycine + 5 L-Asparagine + 5 L-Arginine + 15 L-Phenylalanine + 5 L-Lysine + 4 L-Tyrosine + 11 L-Threonine + 2 L-Cysteine + 20 L-Leucine + 4 L-Histidine + 7 L-Valine + 4 L-Proline + 9 L-Isoleucine | cytoplasm | - | - | -
PAS_chr2-2_0346_GPI_G6 Mature | PAS_chr2-2_0346_GPI_G6 -> PAS_chr2-2_0346_GPI_G6_mature | Golgi | - | - | -
PAS_chr2-2_0349 folding into n | PAS_chr2-2_0349_peptide -> PAS_chr2-2_0349_folding | nucleus | - | - | -
PAS_chr2-2_0349 Misfolding | PAS_chr2-2_0349_folding -> PAS_chr2-2_0349_misfolding | nucleus | - | - | -
PAS_chr2-2_0349 Misfolding | PAS_chr2-2_0349_misfolding -> PAS_chr2-2_0349_subunit | nucleus | - | - | -
PAS chr2-2 0355 ERAD misfold sec Kar2p complex | 7 ATP + 7 H2O + PAS_chr2-2_0355 -> 7 ADP + 7 Phosphate + 7 H+ + PAS_chr2-2_0355_misf | endoplasmic reticulum | - | - | -
PAS_chr2-2_0355_ERAD2B | PAS_chr2-2_0355_misf -> PAS_chr2-2_0355_misf_G1 | endoplasmic reticulum | - | - | -
PAS_chr2-2_0355_ER no real function3 | PAS_chr2-2_0355_misf_G1 -> PAS_chr2-2_0355_misf_G2 | endoplasmic reticulum | - | - | -
PAS_chr2-2_0355_ER no real function4 | PAS_chr2-2_0355_misf_G2 -> PAS_chr2-2_0355_misf_G3 | endoplasmic reticulum | - | - | -
PAS chr2-2 0355 GPImisfoldII | PAS_chr2-2_0355_misf_G3 -> PAS_chr2-2_0355_misf_G4 | endoplasmic reticulum | - | - | -
PAS_chr2-2_0355_Survaliancecplx formation of misfoled protein_Yos9p_Hrd3p_Hrd1p_Usa1p_Der1p | PAS_chr2-2_0355_misf_G4 -> PAS_chr2-2_0355_misf_G5 | endoplasmic reticulum | - | - | -
PAS_chr2-2_0355_cycle_accumulation | PAS_chr2-2_0355_misf -> PAS_chr2-2_0355_misf2 | endoplasmic reticulum | - | - | -
PAS chr2-2 0355 cycle accumulation sec acc kar2p complex | 70 ATP + 70 H2O + PAS_chr2-2_0355_misf2 -> 70 ADP + 70 Phosphate + 70 H+ + PAS_chr2-2_0355_misfolding_acc | endoplasmic reticulum | - | - | -
PAS chr2-2 0355 ERAD sec Dsk2p Rad23p Uba1p complex | PAS_chr2-2_0355_misf_G6 -> PAS_chr2-2_0355_misfolding | cytoplasm | - | - | -
PAS_chr2-2_0355_degradation_misfolding_c | PAS_chr2-2_0355_misfolding -> PAS_chr2-2_0355_subunit | cytoplasm | - | - | -
r_PAS_chr2-2_0355_subunit_degradation | 340 H2O + 340 ATP + PAS_chr2-2_0355_subunit -> 340 H+ + 340 Phosphate + 7 L-Glutamine + 8 L-Glutamate + 340 ADP + 7 L-Methionine + 20 L-Serine + 28 L-Alanine + 10 L-Aspartate + 27 Glycine + 3 L-Asparagine + 9 L-Arginine + 3 L-Tryptophan + 16 L-Phenylalanine + 22 L-Lysine + 9 L-Tyrosine + 17 L-Threonine + 2 L-Cysteine + 21 L-Leucine + L-Histidine + 24 L-Valine + 14 L-Proline + 15 L-Isoleucine | cytoplasm | - | - | -
PAS_chr2-2_0355_COPII_TransM_ERGL1B_sec_Sec12p_Sar1p_Sec23p_Sec24p_Bet1p_Bos1p_complex Pre budding complex forming for soluble proteins | H2O + GTP + PAS_chr2-2_0355 -> Phosphate + H+ + GDP + PAS_chr2-2_0355_COP_coated | endoplasmic reticulum | - | - | -
PAS_chr2-2_0355_COPII_TransM_ERGL1B_sec_Sec12p_Sar1p_Shl23p_Lst1p_Bet1p_Bos1p_complex Pre budding complex forming for soluble proteins | H2O + GTP + PAS_chr2-2_0355 -> Phosphate + H+ + GDP + PAS_chr2-2_0355_COP_coated | endoplasmic reticulum | - | - | -
PAS_chr2-2_0355 Mature | PAS_chr2-2_0355 -> PAS_chr2-2_0355_mature | Golgi | - | - | -
PAS chr2-2 0357 ERAD misfold sec Kar2p complex | 10 ATP + 10 H2O + PAS_chr2-2_0357 -> 10 ADP + 10 Phosphate + 10 H+ + PAS_chr2-2_0357_misf | endoplasmic reticulum | - | - | -
PAS_chr2-2_0357_ERAD2B | PAS_chr2-2_0357_misf -> PAS_chr2-2_0357_misf_G1 | endoplasmic reticulum | - | - | -
PAS_chr2-2_0357_ER no real function3 | PAS_chr2-2_0357_misf_G1 -> PAS_chr2-2_0357_misf_G2 | endoplasmic reticulum | - | - | -
PAS_chr2-2_0357_ER no real function4 | PAS_chr2-2_0357_misf_G2 -> PAS_chr2-2_0357_misf_G3 | endoplasmic reticulum | - | - | -
PAS chr2-2 0357 GPImisfoldII | PAS_chr2-2_0357_misf_G3 -> PAS_chr2-2_0357_misf_G4 | endoplasmic reticulum | - | - | -
PAS chr2-2 0357 sec Ubc6p Ubc7p Hrd1p Hrd3p Der1p complex | PAS_chr2-2_0357_misf_G4 -> PAS_chr2-2_0357_misf_G5 | endoplasmic reticulum | - | - | -
PAS_chr2-2_0357_ERADM2_sec_Ubc6p_Ubc7p_Doa10p_complex | PAS_chr2-2_0357_misf_G4 -> PAS_chr2-2_0357_misf_G5 | endoplasmic reticulum | - | - | -
PAS_chr2-2_0357_cycle_accumulation | PAS_chr2-2_0357_misf -> PAS_chr2-2_0357_misf2 | endoplasmic reticulum | - | - | -
PAS chr2-2 0357 cycle accumulation sec acc kar2p complex | 100 ATP + 100 H2O + PAS_chr2-2_0357_misf2 -> 100 ADP + 100 Phosphate + 100 H+ + PAS_chr2-2_0357_misfolding_acc | endoplasmic reticulum | - | - | -
PAS chr2-2 0357 ERAD sec Dsk2p Rad23p Uba1p complex | PAS_chr2-2_0357_misf_G6 -> PAS_chr2-2_0357_misfolding | cytoplasm | - | - | -
PAS_chr2-2_0357_degradation_misfolding_c | PAS_chr2-2_0357_misfolding -> PAS_chr2-2_0357_subunit | cytoplasm | - | - | -
r_PAS_chr2-2_0357_subunit_degradation | 479 H2O + 479 ATP + PAS_chr2-2_0357_subunit -> 479 H+ + 479 Phosphate + 10 L-Glutamine + 14 L-Glutamate + 479 ADP + 10 L-Methionine + 23 L-Serine + 19 L-Alanine + 14 L-Aspartate + 27 Glycine + 11 L-Asparagine + 8 L-Arginine + 9 L-Tryptophan + 35 L-Phenylalanine + 16 L-Lysine + 15 L-Tyrosine + 25 L-Threonine + 5 L-Cysteine + 49 L-Leucine + 8 L-Histidine + 24 L-Valine + 17 L-Proline + 31 L-Isoleucine | cytoplasm | - | - | -
PAS_chr2-2_0357_COPII_TransM_ERGL1B_sec_Sec12p_Sar1p_Sec23p_Sec24p_Bet1p_Bos1p_complex Pre budding complex forming for soluble proteins | H2O + GTP + PAS_chr2-2_0357 -> Phosphate + H+ + GDP + PAS_chr2-2_0357_COP_coated | endoplasmic reticulum | - | - | -
PAS_chr2-2_0357_COPII_TransM_ERGL1B_sec_Sec12p_Sar1p_Shl23p_Lst1p_Bet1p_Bos1p_complex Pre budding complex forming for soluble proteins | H2O + GTP + PAS_chr2-2_0357 -> Phosphate + H+ + GDP + PAS_chr2-2_0357_COP_coated | endoplasmic reticulum | - | - | -
PAS_chr2-2_0357 Mature | PAS_chr2-2_0357 -> PAS_chr2-2_0357_mature | Golgi | - | - | -
PAS_chr2-2_0366 folding into m | PAS_chr2-2_0366_peptide -> PAS_chr2-2_0366_folding | mitochondrion | - | - | -
PAS_chr2-2_0366 Misfolding | PAS_chr2-2_0366_folding -> PAS_chr2-2_0366_misfolding | mitochondrion | - | - | -
PAS_chr2-2_0366 Misfolding | PAS_chr2-2_0366_misfolding -> PAS_chr2-2_0366_subunit | mitochondrion | - | - | -
PAS_chr2-2_0380 folding into m | PAS_chr2-2_0380_peptide -> PAS_chr2-2_0380_folding | mitochondrion | - | - | -
PAS_chr2-2_0380 Misfolding | PAS_chr2-2_0380_folding -> PAS_chr2-2_0380_misfolding | mitochondrion | - | - | -
PAS_chr2-2_0380 Misfolding | PAS_chr2-2_0380_misfolding -> PAS_chr2-2_0380_subunit | mitochondrion | - | - | -
PAS_chr2-2_0387 folding into n | PAS_chr2-2_0387_peptide -> PAS_chr2-2_0387_folding | nucleus | - | - | -
PAS_chr2-2_0387 Misfolding | PAS_chr2-2_0387_folding -> PAS_chr2-2_0387_misfolding | nucleus | - | - | -
PAS_chr2-2_0387 Misfolding | PAS_chr2-2_0387_misfolding -> PAS_chr2-2_0387_subunit | nucleus | - | - | -
PAS_chr2-2_0391_degradation_misfolding_c | PAS_chr2-2_0391_misfolding -> PAS_chr2-2_0391_subunit | cytoplasm | - | - | -
r_PAS_chr2-2_0391_subunit_degradation | 599 H2O + 599 ATP + PAS_chr2-2_0391_subunit -> 599 H+ + 599 Phosphate + 12 L-Glutamine + 21 L-Glutamate + 599 ADP + 15 L-Methionine + 30 L-Serine + 41 L-Alanine + 16 L-Aspartate + 43 Glycine + 23 L-Asparagine + 18 L-Arginine + 16 L-Tryptophan + 34 L-Phenylalanine + 9 L-Lysine + 20 L-Tyrosine + 21 L-Threonine + 15 L-Cysteine + 37 L-Leucine + 5 L-Histidine + 40 L-Valine + 13 L-Proline + 33 L-Isoleucine | cytoplasm | - | - | -
PAS chr2-2 0391 M8 GLNG Golgi N linked glycosylation I sec Och1p complex | GDP-D-mannose + PAS_chr2-2_0391_M8 -> GDP + PAS_chr2-2_0391_M8_GNG_G1 | Golgi | - | - | -
PAS chr2-2 0391 M8 GLNG Golgi N linked glycosylation II sec MPOLI complex | 1.8 GDP-D-mannose + PAS_chr2-2_0391_M8_GNG_G1 -> 1.8 GDP + PAS_chr2-2_0391_M8_GNG_G2 | Golgi | - | - | -
PAS chr2-2 0391 M8 GLNG Golgi N linked glycosylation III sec MPoLII complex | 6 GDP-D-mannose + PAS_chr2-2_0391_M8_GNG_G2 -> 6 GDP + PAS_chr2-2_0391_M8_GNG_G3 | Golgi | - | - | -
PAS chr2-2 0391 M8 GLNG Golgi N linked glycosylation II sec Mnn2pA complex | 0.2 GDP-D-mannose + PAS_chr2-2_0391_M8_GNG_G3 -> 0.2 GDP + PAS_chr2-2_0391_M8_GNG_G4 | Golgi | - | - | -
PAS_chr2-2_0391_M8_GNG_G4 Mature | PAS_chr2-2_0391_M8_GNG_G4 -> PAS_chr2-2_0391_M8_GNG_G4_mature | Golgi | - | - | -
PAS chr2-2 0391 M8 GLNG Golgi N linked glycosylation II sec Mnn2pB complex | 0.2 GDP-D-mannose + PAS_chr2-2_0391_M8_GNG_G3 -> 0.2 GDP + PAS_chr2-2_0391_M8_GNG_G4 | Golgi | - | - | -
PAS chr2-2 0391 M8 GLNG Golgi N linked glycosylation II sec Mnn2pC complex | 0.2 GDP-D-mannose + PAS_chr2-2_0391_M8_GNG_G3 -> 0.2 GDP + PAS_chr2-2_0391_M8_GNG_G4 | Golgi | - | - | -
PAS_chr2-2_0401 folding into n | PAS_chr2-2_0401_peptide -> PAS_chr2-2_0401_folding | nucleus | - | - | -
PAS_chr2-2_0401 Misfolding | PAS_chr2-2_0401_folding -> PAS_chr2-2_0401_misfolding | nucleus | - | - | -
PAS_chr2-2_0401 Misfolding | PAS_chr2-2_0401_misfolding -> PAS_chr2-2_0401_subunit | nucleus | - | - | -
PAS_chr2-2_0407 folding into m | PAS_chr2-2_0407_peptide -> PAS_chr2-2_0407_folding | mitochondrion | - | - | -
PAS_chr2-2_0407 Misfolding | PAS_chr2-2_0407_folding -> PAS_chr2-2_0407_misfolding | mitochondrion | - | - | -
PAS_chr2-2_0407 Misfolding | PAS_chr2-2_0407_misfolding -> PAS_chr2-2_0407_subunit | mitochondrion | - | - | -
PAS_chr2-2_0420 folding into vm | PAS_chr2-2_0420_peptide -> PAS_chr2-2_0420_folding | vacuolar membrane | - | - | -
PAS_chr2-2_0420 Misfolding | PAS_chr2-2_0420_folding -> PAS_chr2-2_0420_misfolding | vacuolar membrane | - | - | -
PAS_chr2-2_0420 Misfolding | PAS_chr2-2_0420_misfolding -> PAS_chr2-2_0420_subunit | vacuolar membrane | - | - | -
PAS_chr2-2_0431 folding into n | PAS_chr2-2_0431_peptide -> PAS_chr2-2_0431_folding | nucleus | - | - | -
PAS_chr2-2_0431 Misfolding | PAS_chr2-2_0431_folding -> PAS_chr2-2_0431_misfolding | nucleus | - | - | -
PAS_chr2-2_0431 Misfolding | PAS_chr2-2_0431_misfolding -> PAS_chr2-2_0431_subunit | nucleus | - | - | -
PAS_chr2-2_0434 folding into n | PAS_chr2-2_0434_peptide -> PAS_chr2-2_0434_folding | nucleus | - | - | -
PAS_chr2-2_0434 Misfolding | PAS_chr2-2_0434_folding -> PAS_chr2-2_0434_misfolding | nucleus | - | - | -
PAS_chr2-2_0434 Misfolding | PAS_chr2-2_0434_misfolding -> PAS_chr2-2_0434_subunit | nucleus | - | - | -
PAS_chr2-2_0462 folding into m | PAS_chr2-2_0462_peptide -> PAS_chr2-2_0462_folding | mitochondrion | - | - | -
PAS_chr2-2_0462 Misfolding | PAS_chr2-2_0462_folding -> PAS_chr2-2_0462_misfolding | mitochondrion | - | - | -
PAS_chr2-2_0462 Misfolding | PAS_chr2-2_0462_misfolding -> PAS_chr2-2_0462_subunit | mitochondrion | - | - | -
PAS_chr2-2_0481_degradation_misfolding_c | PAS_chr2-2_0481_misfolding -> PAS_chr2-2_0481_subunit | cytoplasm | - | - | -
r_PAS_chr2-2_0481_subunit_degradation | 439 H2O + 439 ATP + PAS_chr2-2_0481_subunit -> 439 H+ + 439 Phosphate + 12 L-Glutamine + 21 L-Glutamate + 439 ADP + 8 L-Methionine + 33 L-Serine + 26 L-Alanine + 16 L-Aspartate + 34 Glycine + 19 L-Asparagine + 11 L-Arginine + 11 L-Phenylalanine + 12 L-Lysine + 18 L-Tyrosine + 23 L-Threonine + L-Cysteine + 31 L-Leucine + 4 L-Histidine + 27 L-Valine + 14 L-Proline + 18 L-Isoleucine | cytoplasm | - | - | -
PAS chr2-2 0481 OG M1 M8 GLNG Golgi N linked glycosylation I sec Och1p complex | 3 GDP-D-mannose + PAS_chr2-2_0481_OG_M1_M8 -> 3 GDP + PAS_chr2-2_0481_OG_M1_M8_GNG_G1 | Golgi | - | - | -
PAS chr2-2 0481 OG M1 M8 GLNG Golgi N linked glycosylation II sec MPOLI complex | 5.4 GDP-D-mannose + PAS_chr2-2_0481_OG_M1_M8_GNG_G1 -> 5.4 GDP + PAS_chr2-2_0481_OG_M1_M8_GNG_G2 | Golgi | - | - | -
PAS chr2-2 0481 OG M1 M8 GLNG Golgi N linked glycosylation III sec MPoLII complex | 18 GDP-D-mannose + PAS_chr2-2_0481_OG_M1_M8_GNG_G2 -> 18 GDP + PAS_chr2-2_0481_OG_M1_M8_GNG_G3 | Golgi | - | - | -
PAS chr2-2 0481 OG M1 M8 GLNG Golgi N linked glycosylation II sec Mnn2pA complex | 0.6 GDP-D-mannose + PAS_chr2-2_0481_OG_M1_M8_GNG_G3 -> 0.6 GDP + PAS_chr2-2_0481_OG_M1_M8_GNG_G4 | Golgi | - | - | -
PAS chr2-2 0481 OG M1 M8 GNG G4 GLOG Golgi O linked manosylation I sec KTR complex | 2 GDP-D-mannose + PAS_chr2-2_0481_OG_M1_M8_GNG_G4 -> 2 GDP + PAS_chr2-2_0481_OG_M1_M8_GNG_G4_GOG_G1 | Golgi | - | - | -
PAS_chr2-2_0481_OG_M1_M8_GNG_G4_GOG_G1 Mature | PAS_chr2-2_0481_OG_M1_M8_GNG_G4_GOG_G1 -> PAS_chr2-2_0481_OG_M1_M8_GNG_G4_GOG_G1_mature | Golgi | - | - | -
PAS chr2-2 0481 OG M1 M8 GLNG Golgi N linked glycosylation II sec Mnn2pB complex | 0.6 GDP-D-mannose + PAS_chr2-2_0481_OG_M1_M8_GNG_G3 -> 0.6 GDP + PAS_chr2-2_0481_OG_M1_M8_GNG_G4 | Golgi | - | - | -
PAS chr2-2 0481 OG M1 M8 GLNG Golgi N linked glycosylation II sec Mnn2pC complex | 0.6 GDP-D-mannose + PAS_chr2-2_0481_OG_M1_M8_GNG_G3 -> 0.6 GDP + PAS_chr2-2_0481_OG_M1_M8_GNG_G4 | Golgi | - | - | -
PAS_chr2-2_0492 folding into m | PAS_chr2-2_0492_peptide -> PAS_chr2-2_0492_folding | mitochondrion | - | - | -
PAS_chr2-2_0492 Misfolding | PAS_chr2-2_0492_folding -> PAS_chr2-2_0492_misfolding | mitochondrion | - | - | -
PAS_chr2-2_0492 Misfolding | PAS_chr2-2_0492_misfolding -> PAS_chr2-2_0492_subunit | mitochondrion | - | - | -
PAS_chr2-2_0494 folding into n | PAS_chr2-2_0494_peptide -> PAS_chr2-2_0494_folding | nucleus | - | - | -
PAS_chr2-2_0494 Misfolding | PAS_chr2-2_0494_folding -> PAS_chr2-2_0494_misfolding | nucleus | - | - | -
PAS_chr2-2_0494 Misfolding | PAS_chr2-2_0494_misfolding -> PAS_chr2-2_0494_subunit | nucleus | - | - | -
PAS_chr2-2_0496 folding into m | PAS_chr2-2_0496_peptide -> PAS_chr2-2_0496_folding | mitochondrion | - | - | -
PAS_chr2-2_0496 Misfolding | PAS_chr2-2_0496_folding -> PAS_chr2-2_0496_misfolding | mitochondrion | - | - | -
PAS_chr2-2_0496 Misfolding | PAS_chr2-2_0496_misfolding -> PAS_chr2-2_0496_subunit | mitochondrion | - | - | -
PAS_chr3_0018_degradation_misfolding_c | PAS_chr3_0018_misfolding -> PAS_chr3_0018_subunit | cytoplasm | - | - | -
r_PAS_chr3_0018_subunit_degradation | 739 H2O + 739 ATP + PAS_chr3_0018_subunit -> 739 H+ + 739 Phosphate + 15 L-Glutamine + 28 L-Glutamate + 739 ADP + 10 L-Methionine + 39 L-Serine + 51 L-Alanine + 11 L-Aspartate + 44 Glycine + 25 L-Asparagine + 22 L-Arginine + 12 L-Tryptophan + 37 L-Phenylalanine + 23 L-Lysine + 29 L-Tyrosine + 30 L-Threonine + 6 L-Cysteine + 55 L-Leucine + 6 L-Histidine + 47 L-Valine + 26 L-Proline + 54 L-Isoleucine | cytoplasm | - | - | -
PAS chr3 0018 OG M1 M8 GLNG Golgi N linked glycosylation I sec Och1p complex | GDP-D-mannose + PAS_chr3_0018_OG_M1_M8 -> GDP + PAS_chr3_0018_OG_M1_M8_GNG_G1 | Golgi | - | - | -
PAS chr3 0018 OG M1 M8 GLNG Golgi N linked glycosylation II sec MPOLI complex | 1.8 GDP-D-mannose + PAS_chr3_0018_OG_M1_M8_GNG_G1 -> 1.8 GDP + PAS_chr3_0018_OG_M1_M8_GNG_G2 | Golgi | - | - | -
PAS chr3 0018 OG M1 M8 GLNG Golgi N linked glycosylation III sec MPoLII complex | 6 GDP-D-mannose + PAS_chr3_0018_OG_M1_M8_GNG_G2 -> 6 GDP + PAS_chr3_0018_OG_M1_M8_GNG_G3 | Golgi | - | - | -
PAS chr3 0018 OG M1 M8 GLNG Golgi N linked glycosylation II sec Mnn2pA complex | 0.2 GDP-D-mannose + PAS_chr3_0018_OG_M1_M8_GNG_G3 -> 0.2 GDP + PAS_chr3_0018_OG_M1_M8_GNG_G4 | Golgi | - | - | -
PAS chr3 0018 OG M1 M8 GNG G4 GLOG Golgi O linked manosylation I sec KTR complex | 6 GDP-D-mannose + PAS_chr3_0018_OG_M1_M8_GNG_G4 -> 6 GDP + PAS_chr3_0018_OG_M1_M8_GNG_G4_GOG_G1 | Golgi | - | - | -
PAS_chr3_0018_OG_M1_M8_GNG_G4_GOG_G1 Mature | PAS_chr3_0018_OG_M1_M8_GNG_G4_GOG_G1 -> PAS_chr3_0018_OG_M1_M8_GNG_G4_GOG_G1_mature | Golgi | - | - | -
PAS chr3 0018 OG M1 M8 GLNG Golgi N linked glycosylation II sec Mnn2pB complex | 0.2 GDP-D-mannose + PAS_chr3_0018_OG_M1_M8_GNG_G3 -> 0.2 GDP + PAS_chr3_0018_OG_M1_M8_GNG_G4 | Golgi | - | - | -
PAS chr3 0018 OG M1 M8 GLNG Golgi N linked glycosylation II sec Mnn2pC complex | 0.2 GDP-D-mannose + PAS_chr3_0018_OG_M1_M8_GNG_G3 -> 0.2 GDP + PAS_chr3_0018_OG_M1_M8_GNG_G4 | Golgi | - | - | -
PAS_chr3_0022_degradation_misfolding_c | PAS_chr3_0022_misfolding -> PAS_chr3_0022_subunit | cytoplasm | - | - | -
r_PAS_chr3_0022_subunit_degradation | 781 H2O + 781 ATP + PAS_chr3_0022_subunit -> 781 H+ + 781 Phosphate + 11 L-Glutamine + 22 L-Glutamate + 781 ADP + 7 L-Methionine + 63 L-Serine + 47 L-Alanine + 17 L-Aspartate + 49 Glycine + 25 L-Asparagine + 24 L-Arginine + 21 L-Tryptophan + 47 L-Phenylalanine + 20 L-Lysine + 30 L-Tyrosine + 33 L-Threonine + 9 L-Cysteine + 53 L-Leucine + 5 L-Histidine + 50 L-Valine + 25 L-Proline + 44 L-Isoleucine | cytoplasm | - | - | -
PAS chr3 0022 OG M1 M8 GLNG Golgi N linked glycosylation I sec Och1p complex | 2 GDP-D-mannose + PAS_chr3_0022_OG_M1_M8 -> 2 GDP + PAS_chr3_0022_OG_M1_M8_GNG_G1 | Golgi | - | - | -
PAS chr3 0022 OG M1 M8 GLNG Golgi N linked glycosylation II sec MPOLI complex | 3.6 GDP-D-mannose + PAS_chr3_0022_OG_M1_M8_GNG_G1 -> 3.6 GDP + PAS_chr3_0022_OG_M1_M8_GNG_G2 | Golgi | - | - | -
PAS chr3 0022 OG M1 M8 GLNG Golgi N linked glycosylation III sec MPoLII complex | 12 GDP-D-mannose + PAS_chr3_0022_OG_M1_M8_GNG_G2 -> 12 GDP + PAS_chr3_0022_OG_M1_M8_GNG_G3 | Golgi | - | - | -
PAS chr3 0022 OG M1 M8 GLNG Golgi N linked glycosylation II sec Mnn2pA complex | 0.4 GDP-D-mannose + PAS_chr3_0022_OG_M1_M8_GNG_G3 -> 0.4 GDP + PAS_chr3_0022_OG_M1_M8_GNG_G4 | Golgi | - | - | -
PAS chr3 0022 OG M1 M8 GNG G4 GLOG Golgi O linked manosylation I sec KTR complex | 2 GDP-D-mannose + PAS_chr3_0022_OG_M1_M8_GNG_G4 -> 2 GDP + PAS_chr3_0022_OG_M1_M8_GNG_G4_GOG_G1 | Golgi | - | - | -
PAS_chr3_0022_OG_M1_M8_GNG_G4_GOG_G1 Mature | PAS_chr3_0022_OG_M1_M8_GNG_G4_GOG_G1 -> PAS_chr3_0022_OG_M1_M8_GNG_G4_GOG_G1_mature | Golgi | - | - | -
PAS chr3 0022 OG M1 M8 GLNG Golgi N linked glycosylation II sec Mnn2pB complex | 0.4 GDP-D-mannose + PAS_chr3_0022_OG_M1_M8_GNG_G3 -> 0.4 GDP + PAS_chr3_0022_OG_M1_M8_GNG_G4 | Golgi | - | - | -
PAS chr3 0022 OG M1 M8 GLNG Golgi N linked glycosylation II sec Mnn2pC complex | 0.4 GDP-D-mannose + PAS_chr3_0022_OG_M1_M8_GNG_G3 -> 0.4 GDP + PAS_chr3_0022_OG_M1_M8_GNG_G4 | Golgi | - | - | -
PAS_chr3_0024_degradation_misfolding_c | PAS_chr3_0024_misfolding -> PAS_chr3_0024_subunit | cytoplasm | - | - | -